# De Novo Triacylglycerol Biosynthesis TG(a-21:0/i-15:0/i-22:0) (SMP0038501, PW039405)

Organism: Homo sapiens
Category: Metabolite Pathway / Metabolic

## Reactions
1. NADH + Dihydroxyacetone phosphate + Hydrogen Ion => NAD + Glycerol 3-phosphate; enzyme: Glycerol-3-phosphate dehydrogenase [NAD(+)], cytoplasmic (GPD1)
2. Anteisoheneicosanoyl-CoA + Glycerol 3-phosphate => Coenzyme A + LPA(a-21:0/0:0); enzyme: Glycerol-3-phosphate acyltransferase 1, mitochondrial (GPAM)
3. Isopentadecanoyl-CoA + LPA(a-21:0/0:0) => Coenzyme A + PA(a-21:0/i-15:0); enzyme: 1-acyl-sn-glycerol-3-phosphate acyltransferase alpha (AGPAT1)
4. PA(a-21:0/i-15:0) + Water => DG(a-21:0/i-15:0/0:0) + Phosphate; enzyme: Phosphatidate phosphatase LPIN1 (LPIN1)
5. Isodocosanoyl-CoA + DG(a-21:0/i-15:0/0:0) => Coenzyme A + TG(a-21:0/i-15:0/i-22:0); enzyme: Diacylglycerol O-acyltransferase 1 (DGAT1)

## Linked pathways
Glycolysis via Dihydroxyacetone phosphate

## Proteins
Glycerol-3-phosphate acyltransferase 1, mitochondrial (GPAM, Q9HCL2); Glycerol-3-phosphate dehydrogenase [NAD(+)], cytoplasmic (GPD1, P21695); 1-acyl-sn-glycerol-3-phosphate acyltransferase alpha (AGPAT1, Q99943); Diacylglycerol O-acyltransferase 1 (DGAT1, O75907); Phosphatidate phosphatase LPIN1 (LPIN1, Q14693)

## Metabolites
Anteisoheneicosanoyl-CoA; Coenzyme A; DG(a-21:0/i-15:0/0:0); Dihydroxyacetone phosphate; Glycerol 3-phosphate; Hydrogen Ion; Isodocosanoyl-CoA; Isopentadecanoyl-CoA; LPA(a-21:0/0:0); NAD; NADH; PA(a-21:0/i-15:0); Phosphate; TG(a-21:0/i-15:0/i-22:0); Water

## Description
A triglyceride (TG, triacylglycerol, TAG, or triacylglyceride) is an ester derived from glycerol and three fatty acids. Triglycerides are the main constituents of body fat in humans and other animals, as well as vegetable fat. They are also present in the blood to enable the bidirectional transference of adipose fat and blood glucose from the liver, and are a major component of human skin oils. (Wikipedia) De novo biosynthesis of triglycerides is also known as the phosphatidic acid pathway, and it is mainly associated with the liver and adipose tissue. All membrane-localized enzymes are coloured dark green in the image. First, dihydroxyacetone phosphate (or glycerone phosphate) from glycolysis is used by the cytosolic enzyme glycerol-3-phosphate dehydrogenase [NAD(+)] to synthesize sn-glycerol 3-phosphate. Second, the mitochondrial outer membrane enzyme glycerol-3-phosphate acyltransferase esterifies an acyl-group to the sn-1 position of sn-glycerol 3-phosphate to form 1-acyl-sn-glycerol 3-phosphate (lysophosphatidic acid or LPA). The next three steps are localized to the endoplasmic reticulum membrane. The enzyme 1-acyl-sn-glycerol-3-phosphate acyltransferase converts LPA into phosphatidic acid (1,2-diacyl-sn-glycerol 3-phosphate) by esterifying an acyl-group to the sn-2 position of the glycerol backbone. Next, magnesium-dependent phosphatidate phosphatase catalyzes the conversion of phosphatidic acid into diacylglycerol. Last, the enzyme diacylglycerol O-acyltransferase synthesizes triacylglycerol from diacylglycerol and a fatty acyl-CoA.

## References
PMID 18238778, PMID 21873652, PMID 16214399, PMID 8944226, PMID 24549054, PMID 7772607, PMID 14702039, PMID 17974005